2420308.3 (emmamglass/Bacterial_Pathogens_GENRE_Database): Phenylalanine metabolism
Organism: Streptococcus sp. FDAARGOS_520
15 reactions and 16 genes.
The model file names no subsystems; reactions are grouped by the subsystem or pathway that their identifiers have in BiGG, VMH, KEGG or MetaCyc, so a group may be only a fragment of its pathway.
Gene identifiers with a prefix, such as dex:HWD60_13890, appear to be sequence matches in KEGG and can belong to other species.

reaction | equation | compartment | EC | gene rule | PMID
2,3-Dehydroadipyl-Coa Hydratase | (3S)-3-Hydroxyadipyl-CoA <-> 5-Carboxy-2-pentenoyl-CoA + H2O | cytosol | 4.2.1.17 | dex:HWD60_13890 | -
Caffeoyl-CoA O-methyltransferase | Caffeoyl-CoA + S-Adenosyl-L-methionine <-> Feruloyl-CoA + S-Adenosyl-homocysteine + H+ | cytosol | 2.1.1.104 | bsto:C0V70_03435 | -
2-phenylacetamide amidohydrolase | 2-Phenylacetamide + H2O + H+ <-> NH3 + PACT | cytosol | 3.5.1.4 | lagg:B0E33_10030 or sag:SAG1611 or sag:SAG1474 | -
Phenylacetate-Coa Ligase | PACT + ATP + CoA -> Phenylacetyl-CoA + PPi + AMP + 2 H+ | cytosol | 6.2.1.30 | dwd:DSCW_47150 or dba:Dbac_1405 | -
R09840 | H2O + Phenylacetyl-CoA -> 2-phenylacetate + CoA + H+ | cytosol | 3.1.2.- | euc:EC1_17990 | -
Acetaldehyde Dehydrogenase (Acetylating) | NAD + CoA + Acetaldehyde <-> NADH + Acetyl-CoA + H+ | cytosol | 1.2.1.10 | sag:SAG0053 | -
D-phenylalanine:(acceptor) oxidoreductase (deaminating) | D-Phenylalanine + H2O + A <-> NH3 + Phenylpyruvate + AH2 | cytosol | 1.4.99.1 | lmf:LMOf2365_1939 | -
Phenylalanine Transaminase | L-Glutamate + Phenylpyruvate <-> 2-Oxoglutarate + L-Phenylalanine | cytosol | 2.6.1.1, 2.6.1.5, 2.6.1.57 | mdv:C5Q96_00430 | -
N-Benzoylglycine amidohydrolase | Hippurate + H2O <-> Glycine + Benzoate | cytosol | 3.5.1.32 | hrb:Hrubri_3191 | -
3-Hydroxyadipyl-Coa Dehydrogenase | NAD + (3S)-3-Hydroxyadipyl-CoA <-> 3-Oxoadipyl-CoA + NADH + H+ | cytosol | 1.1.1.157, 1.1.1.35 | sag:SAG1673 | -
2-hydroxy-6-ketononotrienedioate hydrolase | 2-Hydroxy-6-ketononatrienedioate + H2O -> H+ + Fumarate + Oxopent-4-enoate | cytosol | 3.7.1.-, 3.7.1.14 | bww:bwei_1512 | -
2-oxopent-4-enoate hydratase | Oxopent-4-enoate + H2O <-> 4-Hydroxy-2-oxovalerate | cytosol | 4.2.1.80 | ebw:BWG_0239 | -
2-Hydroxy-6-Oxonona-2,4-Diene-1,9-Dioate Succinylhydrolase | 2-Hydroxy-6-oxonona-2,4-diene-1,9-dioate + H2O -> Succinate + H+ + Oxopent-4-enoate | cytosol | 3.7.1.-, 3.7.1.14 | bww:bwei_1512 | -
trans-Cinnamate,NADH:oxygen oxidoreductase (2,3-hydroxylating) | (E)-Cinnamate + NADH + O2 + H+ -> cis-3-(3-Carboxyethenyl)-3,5-cyclohexadiene-1,2-diol + NAD | cytosol | 1.14.12.19 | labt:FIU93_08995 | -
3-phenylpropanoate,NADH:oxygen oxidoreductase (2,3-hydroxylating) | Phenylpropanoate + NADH + O2 + H+ -> cis-3-(3-carboxyethyl)-3,5-cyclohexadiene-1,2-diol + NAD | cytosol | 1.14.12.19 | labt:FIU93_08995 | -